KBase model GCF_000024545.1: Transport, Vacuolar
Organism: Stackebrandtia nassauensis DSM 44728
3 reactions and 2 genes.
The model file names no subsystems; reactions are grouped by the subsystem or pathway that their identifiers have in BiGG, VMH, KEGG or MetaCyc, so a group may be only a fragment of its pathway.

reaction | equation | compartment | EC | gene rule | PMID
rxn05319_c0: H2Ot5 | H2O [cytosol] => H2O [extracellular space] | several | - | - | -
rxn05297_c0: GLUt2 | L-Glutamate [extracellular space] + H+ [extracellular space] <=> L-Glutamate [cytosol] + H+ [cytosol] | several | - | SNAS_RS14990 | -
rxn05305_c0: L-lysine transport out via proton antiport reversible | L-Lysine [cytosol] + H+ [extracellular space] <=> L-Lysine [extracellular space] + H+ [cytosol] | several | - | SNAS_RS16800 | -